Exchange and demand reactions in Lactobacillus acetotolerans
Subsystem of KBase model GCF_001042405.1, a genome-scale metabolic model of Lactobacillus acetotolerans. It holds 81 reactions.

Boundary reactions, extracellular space, leaves the system: Arsenate; Gly-Gln; CELB; CO2; Gly-Tyr; Carnitine; Gly-Phe; Riboflavin; Glycine; L-Serine; Amylotriose; Glycerol-3-phosphate; ala-L-asp-L; Gly-Cys; BET; ala-L-glu-L; D-Alanine; Gly-Leu; Thiamin; D-Methionine; Salicin; Choline sulfate; Sorbitol; Dulcose; D-Mannose; Hg2+; gly-glu-L; D-Mannitol; Sucrose; met-L-ala-L; Maltose; XAN; gly-asn-L; HYXN; L-methionine R-oxide; D-Serine; Ala-His; Uracil; Ursin; Gly-Met; Choline; Cys-Gly; Maltohexaose; ala-L-Thr-L; L-Glutamine; Ala-Gln; Cd2+; Arsenite; gly-pro-L; L-alanylglycine; Ala-Leu; Glycerol; L-Methionine S-oxide; BIOT; GLUM; gly-asp-L; L-Arabinose; Pb; N-Acetyl-D-glucosamine; TRHL; L-Methionine; L-Proline; D-Fructose.

Boundary reactions, extracellular space, both ways: Co2+; Zn2+; Mg; Mn2+; fe3; D-Glucose; NH3; Na+; Phosphate; Ca2+; Cl-; K+; O2; H+; H2O; Cu2+; Sulfate.

Boundary reactions, cytosol, leaves the system: Biomass.